Cbuty.tcds.top4.gramPosN.cim8.manual (NoraBeier/cAAMsGEMs_of_SIHUMIx): Histidine metabolism
Organism: an organism or community that the file does not name
11 reactions and 16 genes.
The model file names no subsystems; reactions are grouped by the subsystem or pathway that their identifiers have in BiGG, VMH, KEGG or MetaCyc, so a group may be only a fragment of its pathway.

1. ASLP
   L-Aspartate + CO2 + Ammonium <=> N-Carbamoyl-L-aspartate + H2O + 2 H+  (cytosol)
   Genes: lcl_CP040627_1_prot_QMW93063_1_3730

2. Phosphoribosylpyrophosphate synthetase, EC 2.7.6.1
   ATP + Alpha-D-Ribose 5-phosphate <=> AMP + H+ + 5-Phospho-alpha-D-ribose 1-diphosphate  (cytosol)
   Genes: lcl_CP040626_1_prot_QMW90846_1_1489 or lcl_CP040626_1_prot_QMW92645_1_3360
   MetaNetX MNXR103215

3. ATP phosphoribosyltransferase, EC 2.4.2.17
   ATP + 5-Phospho-alpha-D-ribose 1-diphosphate => Diphosphate + 1-(5-Phosphoribosyl)-ATP  (cytosol)
   Genes: lcl_CP040626_1_prot_QMW91750_1_2441 or lcl_CP040626_1_prot_QMW91751_1_2442
   Rhea 18473, 18474; KEGG R01071; MetaNetX MNXR96132

4. Phosphoribosyl-ATP pyrophosphatase, EC 3.6.1.31
   H2O + 1-(5-Phosphoribosyl)-ATP => H+ + Diphosphate + 1-(5-Phosphoribosyl)-AMP  (cytosol)
   Genes: lcl_CP040626_1_prot_QMW91742_1_2433
   Rhea 22828, 22829; KEGG R04035; MetaNetX MNXR103155

5. Phosphoribosyl-AMP cyclohydrolase, EC 3.5.4.19
   H2O + 1-(5-Phosphoribosyl)-AMP => 1-(5-Phosphoribosyl)-5-[(5-phosphoribosylamino)methylideneamino]imidazole-4-carboxamide  (cytosol)
   Genes: lcl_CP040626_1_prot_QMW91743_1_2434
   Rhea 20049, 20050; KEGG R04037; MetaNetX MNXR103154

6. 1-(5-phosphoribosyl)-5-[(5-phosphoribosylamino)methylideneamino)imidazole-4-carboxamide isomerase, EC 5.3.1.16
   1-(5-Phosphoribosyl)-5-[(5-phosphoribosylamino)methylideneamino]imidazole-4-carboxamide <=> 5-[(5-phospho-1-deoxyribulos-1-ylamino)methylideneamino]-1-(5-phosphoribosyl)imidazole-4-carboxamide  (cytosol)
   Genes: lcl_CP040626_1_prot_QMW91745_1_2436
   Rhea 15469, 15470; KEGG R04640; MetaNetX MNXR103169

7. Imidazole-glycerol-3-phosphate synthase, EC 2.4.2.-, 4.1.3.-
   L-Glutamine + 5-[(5-phospho-1-deoxyribulos-1-ylamino)methylideneamino]-1-(5-phosphoribosyl)imidazole-4-carboxamide => 5-Amino-1-(5-Phospho-D-ribosyl)imidazole-4-carboxamide + D-erythro-1-(Imidazol-4-yl)glycerol 3-phosphate + L-Glutamate + H+  (cytosol)
   Genes: lcl_CP040626_1_prot_QMW91744_1_2435 or lcl_CP040626_1_prot_QMW91746_1_2437
   Rhea 24793, 24794; KEGG R04558; MetaNetX MNXR100811

8. Imidazoleglycerol-phosphate dehydratase, EC 4.2.1.19
   D-erythro-1-(Imidazol-4-yl)glycerol 3-phosphate => H2O + 3-(Imidazol-4-yl)-2-oxopropyl phosphate  (cytosol)
   Genes: lcl_CP040626_1_prot_QMW91747_1_2438
   Rhea 11040, 11041; KEGG R03457; MetaNetX MNXR100813

9. Histidinol-phosphate transaminase, EC 2.6.1.9
   L-Glutamate + 3-(Imidazol-4-yl)-2-oxopropyl phosphate => 2-Oxoglutarate + L-Histidinol phosphate  (cytosol)
   Genes: lcl_CP040626_1_prot_QMW90891_1_1534 or lcl_CP040626_1_prot_QMW91748_1_2439
   Rhea 23744, 23745; KEGG R03243; MetaNetX MNXR95852

10. Histidinol-phosphatase, EC 3.1.3.15
   H2O + L-Histidinol phosphate => L-Histidinol + Phosphate  (cytosol)
   Genes: lcl_CP040626_1_prot_QMW89958_1_562 or lcl_CP040626_1_prot_QMW90726_1_1363
   Rhea 14465, 14466; KEGG R03013; MetaNetX MNXR100642

11. Histidinol dehydrogenase, EC 1.1.1.23
   H2O + L-Histidinol + 2 NAD+ => 3 H+ + L-Histidine + 2 NADH  (cytosol)
   Genes: lcl_CP040626_1_prot_QMW91749_1_2440
   Rhea 20641, 20642; KEGG R01158; MetaNetX MNXR100587